# Biosynthesis of secondary metabolites - Citrobacter freundii CFNIH1 (part 3 of 3)
KEGG pathway cfd01110
Organism: Citrobacter freundii CFNIH1 (Prokaryotes > Bacteria > Enterobacteria > Citrobacter)
The steps and any description are KEGG's general ones. This genome's genes are matched to them by orthology.

## Further reactions
* N-Acetyl-L-glutamate 5-semialdehyde <=> N-Acetyl-L-glutamate 5-phosphate. N-Acetyl-L-glutamate 5-semialdehyde + Orthophosphate + NADP+ <=> N-Acetyl-L-glutamate 5-phosphate + NADPH + H+ (R03443, EC 1.2.1.38). Catalysed by N-acetyl-gamma-glutamyl-phosphate reductase: CFNIH1_07385.
* L-Ornithine <=> Putrescine. L-Ornithine <=> Putrescine + CO2 (R00670, EC 4.1.1.17). Catalysed by ornithine decarboxylase: CFNIH1_01795.
* sn-Glycerol 3-phosphate <=> Glycerone phosphate. sn-Glycerol 3-phosphate + NAD+ <=> Glycerone phosphate + NADH + H+ (R00842, EC 1.1.1.94). Catalysed by glycerol-3-phosphate dehydrogenase (NAD(P)+): CFNIH1_05660.
* sn-Glycerol 3-phosphate <=> Glycerone phosphate. sn-Glycerol 3-phosphate + NADP+ <=> Glycerone phosphate + NADPH + H+ (R00844, EC 1.1.1.94). Catalysed by glycerol-3-phosphate dehydrogenase (NAD(P)+): CFNIH1_05660.
* sn-Glycerol 3-phosphate <=> Glycerone phosphate. sn-Glycerol 3-phosphate + FAD <=> Glycerone phosphate + FADH2 (R00848, EC 1.1.5.3). Catalysed by glycerol-3-phosphate dehydrogenase: glpD (CFNIH1_04770), CFNIH1_05060, glpA (CFNIH1_22795); glycerol-3-phosphate dehydrogenase subunit B: CFNIH1_22800; glycerol-3-phosphate dehydrogenase subunit C: glpC (CFNIH1_22805).
* sn-Glycerol 3-phosphate <=> 1-Acyl-sn-glycerol 3-phosphate. sn-Glycerol 3-phosphate + Acyl-CoA <=> 1-Acyl-sn-glycerol 3-phosphate + CoA (R00851, EC 2.3.1.15). Catalysed by glycerol-3-phosphate O-acyltransferase: CFNIH1_07875.
* sn-Glycerol 3-phosphate <=> 1-Acyl-sn-glycerol 3-phosphate. Acyl phosphate + sn-Glycerol 3-phosphate <=> 1-Acyl-sn-glycerol 3-phosphate + Orthophosphate (R12241, EC 2.3.1.275). Catalysed by acyl phosphate:glycerol-3-phosphate acyltransferase: CFNIH1_02500.
* D-Ribulose 5-phosphate <=> D-Xylulose 5-phosphate (R01529, EC 5.1.3.1). Catalysed by ribulose-phosphate 3-epimerase: CFNIH1_04600.
* 2-Polyprenyl-6-methoxyphenol <=> 2-Polyprenyl-6-methoxy-1,4-benzoquinone. 2-Polyprenyl-6-methoxyphenol + Oxygen <=> 2-Polyprenyl-6-methoxy-1,4-benzoquinone + H2O (R08773, EC 1.14.13.-). Catalysed by 2-octaprenyl-6-methoxyphenol hydroxylase: CFNIH1_01525.
* 2-Polyprenyl-6-methoxy-1,4-benzoquinone <=> 2-Polyprenyl-3-methyl-6-methoxy-1,4-benzoquinone. 2-Polyprenyl-6-methoxy-1,4-benzoquinone + S-Adenosyl-L-methionine <=> 2-Polyprenyl-3-methyl-6-methoxy-1,4-benzoquinone + S-Adenosyl-L-homocysteine (R08774). Catalysed by demethylmenaquinone methyltransferase / 2-methoxy-6-polyprenyl-1,4-benzoquinol methylase: ubiE.
* 2-Polyprenyl-3-methyl-6-methoxy-1,4-benzoquinone <=> 2-Polyprenyl-3-methyl-5-hydroxy-6-methoxy-1,4-benzoquinone. 2-Polyprenyl-3-methyl-6-methoxy-1,4-benzoquinone + Reduced acceptor + Oxygen <=> 2-Polyprenyl-3-methyl-5-hydroxy-6-methoxy-1,4-benzoquinone + Acceptor + H2O (R08775, EC 1.14.13.-). Catalysed by 3-demethoxyubiquinol 3-hydroxylase: ubiF.
* D-Fructose 6-phosphate <=> D-Fructose 1,6-bisphosphate. ATP + D-Fructose 6-phosphate <=> ADP + D-Fructose 1,6-bisphosphate (R00756, EC 2.7.1.11). Catalysed by 6-phosphofructokinase 1: CFNIH1_07175; 6-phosphofructokinase 2: CFNIH1_16600.
* D-Fructose 1,6-bisphosphate <=> Glycerone phosphate + D-Glyceraldehyde 3-phosphate (R01068, EC 4.1.2.13). Catalysed by fructose-bisphosphate aldolase, class II: CFNIH1_01605, CFNIH1_05940, CFNIH1_05945, CFNIH1_08085; fructose-bisphosphate aldolase, class I: CFNIH1_21785.
* D-Glyceraldehyde 3-phosphate <=> Glycerone phosphate (R01015, EC 5.3.1.1). Catalysed by triosephosphate isomerase (TIM): CFNIH1_07200.
* D-Glyceraldehyde 3-phosphate <=> 3-Phospho-D-glyceroyl phosphate. D-Glyceraldehyde 3-phosphate + Orthophosphate + NAD+ <=> 3-Phospho-D-glyceroyl phosphate + NADH + H+ (R01061, EC 1.2.1.12). Catalysed by glyceraldehyde 3-phosphate dehydrogenase (phosphorylating): CFNIH1_16055, CFNIH1_18355.
* D-Glyceraldehyde 3-phosphate + D-Fructose 6-phosphate <=> D-Erythrose 4-phosphate + D-Xylulose 5-phosphate. D-Fructose 6-phosphate + D-Glyceraldehyde 3-phosphate <=> D-Erythrose 4-phosphate + D-Xylulose 5-phosphate (R01067, EC 2.2.1.1). Catalysed by transketolase: CFNIH1_01655, CFNIH1_23725.
* D-Glyceraldehyde 3-phosphate + Sedoheptulose 7-phosphate <=> D-Xylulose 5-phosphate + D-Ribose 5-phosphate. Sedoheptulose 7-phosphate + D-Glyceraldehyde 3-phosphate <=> D-Ribose 5-phosphate + D-Xylulose 5-phosphate (R01641, EC 2.2.1.1). Catalysed by transketolase: CFNIH1_01655, CFNIH1_23725.
* D-Ribose 5-phosphate <=> 5-Phospho-alpha-D-ribose 1-diphosphate. ATP + D-Ribose 5-phosphate <=> AMP + 5-Phospho-alpha-D-ribose 1-diphosphate (R01049, EC 2.7.6.1). Catalysed by ribose-phosphate pyrophosphokinase: CFNIH1_04495, CFNIH1_19550.
* D-Ribose 5-phosphate <=> D-Ribulose 5-phosphate (R01056, EC 5.3.1.6). Catalysed by ribose 5-phosphate isomerase A: CFNIH1_01555.
* D-Glyceraldehyde 3-phosphate + Sedoheptulose 7-phosphate <=> D-Erythrose 4-phosphate + D-Fructose 6-phosphate. Sedoheptulose 7-phosphate + D-Glyceraldehyde 3-phosphate <=> D-Erythrose 4-phosphate + D-Fructose 6-phosphate (R08575, EC 2.2.1.2). Catalysed by transaldolase: CFNIH1_09760.
* D-Fructose 6-phosphate <=> D-Fructose 1,6-bisphosphate. D-Fructose 1,6-bisphosphate + H2O <=> D-Fructose 6-phosphate + Orthophosphate (R00762, EC 3.1.3.11). Catalysed by fructose-1,6-bisphosphatase II: CFNIH1_01635, CFNIH1_07220; fructose-1,6-bisphosphatase I: CFNIH1_08785.
* 2-Oxoadipate <=> Glutaryl-CoA. 2-Oxoadipate + CoA + NAD+ <=> Glutaryl-CoA + CO2 + NADH + H+ (R01933, EC 1.2.1.-). Catalysed by dihydrolipoyl dehydrogenase: CFNIH1_10285; 2-oxoglutarate dehydrogenase E2 component (dihydrolipoamide succinyltransferase): CFNIH1_13705.
* Indole <=> L-Tryptophan. L-Serine + Indole <=> L-Tryptophan + H2O (R00674, EC 4.2.1.20). Catalysed by tryptophan synthase alpha chain: CFNIH1_18935; tryptophan synthase beta chain: CFNIH1_18930.
* Shikimate <=> 3-Dehydroshikimate. Shikimate + NAD+ <=> 3-Dehydroshikimate + NADH + H+ (R06847, EC 1.1.1.282). Catalysed by quinate/shikimate dehydrogenase: CFNIH1_16775.
* L-Arginine <=> Urea + L-Ornithine. L-Arginine + H2O <=> L-Ornithine + Urea (R00551, EC 3.5.3.1). Catalysed by arginase: CFNIH1_00090.
* L-Arginine <=> L-Citrulline. L-Arginine + H2O <=> L-Citrulline + Ammonia (R00552, EC 3.5.3.6). Catalysed by arginine deiminase: CFNIH1_09030.
* L-Arginine <=> Agmatine. L-Arginine <=> Agmatine + CO2 (R00566, EC 4.1.1.19). Catalysed by arginine decarboxylase: CFNIH1_08260; arginine decarboxylase: CFNIH1_01670.
* Agmatine <=> Putrescine. Agmatine + H2O <=> Putrescine + Urea (R01157, EC 3.5.3.11). Catalysed by agmatinase: CFNIH1_01665.
* Prephenate <=> 3-(4-Hydroxyphenyl)pyruvate. Prephenate + NAD+ <=> 3-(4-Hydroxyphenyl)pyruvate + CO2 + NADH + H+ (R01728, EC 1.3.1.12). Catalysed by chorismate mutase / prephenate dehydrogenase: tyrA.
* Isocitrate <=> Oxalosuccinate. Isocitrate + NADP+ <=> Oxalosuccinate + NADPH + H+ (R01899, EC 1.1.1.42). Catalysed by isocitrate dehydrogenase: CFNIH1_15815.
* Oxalosuccinate <=> 2-Oxoglutarate. Oxalosuccinate <=> 2-Oxoglutarate + CO2 (R00268, EC 1.1.1.42). Catalysed by isocitrate dehydrogenase: CFNIH1_15815.
* (S)-Malate <=> Oxaloacetate. (S)-Malate + Quinone <=> Oxaloacetate + Hydroquinone (R00361, EC 1.1.5.4). Catalysed by malate dehydrogenase (quinone): CFNIH1_22660.
* (S)-Malate <=> Fumarate. (S)-Malate <=> Fumarate + H2O (R01082, EC 4.2.1.2). Catalysed by fumarate hydratase D: CFNIH1_16925; fumarate hydratase, class I: CFNIH1_08275, CFNIH1_13745, CFNIH1_17395; fumarate hydratase, class II: fumC (CFNIH1_17400); fumarate hydratase E: CFNIH1_01630.
* D-Glucose 1-phosphate <=> alpha-D-Glucose 6-phosphate (R00959, EC 5.4.2.2). Catalysed by phosphoglucomutase: CFNIH1_13570.
* alpha-D-Glucose 6-phosphate <=> beta-D-Glucose 6-phosphate (R02739, EC 5.1.3.15, 5.3.1.9). Catalysed by glucose-6-phosphate 1-epimerase: CFNIH1_16050; glucose-6-phosphate isomerase: pgi (CFNIH1_07790).
* beta-D-Glucose 6-phosphate <=> D-Glucono-1,5-lactone 6-phosphate. beta-D-Glucose 6-phosphate + NADP+ <=> D-Glucono-1,5-lactone 6-phosphate + NADPH + H+ (R02736, EC 1.1.1.363, 1.1.1.49). Catalysed by glucose-6-phosphate 1-dehydrogenase: CFNIH1_20415.
* D-Glucono-1,5-lactone 6-phosphate <=> 6-Phospho-D-gluconate. D-Glucono-1,5-lactone 6-phosphate + H2O <=> 6-Phospho-D-gluconate (R02035, EC 3.1.1.31). Catalysed by 6-phosphogluconolactonase: CFNIH1_13955.
* 6-Phospho-D-gluconate <=> D-Ribulose 5-phosphate. 6-Phospho-D-gluconate + NADP+ <=> D-Ribulose 5-phosphate + CO2 + NADPH + H+ (R01528, EC 1.1.1.44). Catalysed by 6-phosphogluconate dehydrogenase: CFNIH1_21405.
* 6-Phospho-D-gluconate <=> D-Ribulose 5-phosphate. 6-Phospho-D-gluconate + NAD+ <=> D-Ribulose 5-phosphate + CO2 + NADH + H+ (R10221, EC 1.1.1.343). Catalysed by 6-phosphogluconate dehydrogenase: CFNIH1_21405.
* beta-D-Glucose 6-phosphate <=> D-Glucono-1,5-lactone 6-phosphate. beta-D-Glucose 6-phosphate + NAD+ <=> D-Glucono-1,5-lactone 6-phosphate + NADH + H+ (R10907, EC 1.1.1.363). Catalysed by glucose-6-phosphate 1-dehydrogenase: CFNIH1_20415.
* alpha-D-Glucose 6-phosphate <=> beta-D-Fructose 6-phosphate (R02740, EC 5.3.1.9). Catalysed by glucose-6-phosphate isomerase: pgi.
* alpha-D-Glucose 6-phosphate <=> D-Fructose 6-phosphate (R13199, EC 5.3.1.9). Catalysed by glucose-6-phosphate isomerase: pgi.
* D-Glucose 1-phosphate <=> D-Glucose 6-phosphate (R08639, EC 5.4.2.2). Catalysed by phosphoglucomutase: CFNIH1_13570.
* D-Glucose 6-phosphate <=> D-Glucose. ATP + D-Glucose <=> ADP + D-Glucose 6-phosphate (R00299, EC 2.7.1.2). Catalysed by glucokinase: glk (CFNIH1_23380).
* D-Gluconic acid <=> 6-Phospho-D-gluconate. ATP + D-Gluconic acid <=> ADP + 6-Phospho-D-gluconate (R01737, EC 2.7.1.12). Catalysed by gluconokinase: gntK (CFNIH1_04820), idnK (CFNIH1_09115).
* D-Glucose <=> D-Glucono-1,5-lactone. D-Glucose + Ubiquinone <=> D-Glucono-1,5-lactone + Ubiquinol (R06620, EC 1.1.5.2). Catalysed by quinoprotein glucose dehydrogenase: CFNIH1_10350.
* D-Glucose 6-phosphate <=> D-Fructose 6-phosphate (R00771, EC 5.3.1.9). Catalysed by glucose-6-phosphate isomerase: pgi.
* 1D-myo-Inositol 3-phosphate <=> myo-Inositol. 1D-myo-Inositol 3-phosphate + H2O <=> myo-Inositol + Orthophosphate (R01187, EC 3.1.3.25). Catalysed by myo-inositol-1(or 4)-monophosphatase: CFNIH1_24045.
* Starch <=> D-Glucose 1-phosphate. Starch + Orthophosphate <=> Amylose + D-Glucose 1-phosphate (R02111, EC 2.4.1.1). Catalysed by glycogen phosphorylase: CFNIH1_04745, CFNIH1_04775; 4-alpha-glucanotransferase: malQ (CFNIH1_04740).
* Starch <=> Maltose + Dextrin. Starch <=> Dextrin + Maltose (R02112, EC 3.2.1.1). Catalysed by alpha-amylase: malS (CFNIH1_05465), CFNIH1_20860.
* Maltodextrin <=> Maltose. Maltodextrin + H2O <=> Maltose (R11262, EC 3.2.1.1). Catalysed by alpha-amylase: malS, CFNIH1_20860.
* alpha,alpha-Trehalose <=> D-Glucose. alpha,alpha-Trehalose + H2O <=> 2 D-Glucose (R00010, EC 3.2.1.28). Catalysed by alpha,alpha-trehalase: treF (CFNIH1_05200), treA (CFNIH1_19700).
* L-Homoserine <=> O-Succinyl-L-homoserine. Succinyl-CoA + L-Homoserine <=> CoA + O-Succinyl-L-homoserine (R01777, EC 2.3.1.46). Catalysed by homoserine O-succinyltransferase/O-acetyltransferase: CFNIH1_07660.
* O-Succinyl-L-homoserine <=> Succinate + L-Cystathionine. O-Succinyl-L-homoserine + L-Cysteine <=> L-Cystathionine + Succinate (R03260, EC 2.5.1.48). Catalysed by cystathionine gamma-synthase: CFNIH1_07315.
* Succinate <=> Succinyl-CoA. ATP + Succinate + CoA <=> ADP + Orthophosphate + Succinyl-CoA (R00405, EC 6.2.1.5). Catalysed by succinyl-CoA synthetase alpha subunit: CFNIH1_13715; succinyl-CoA synthetase beta subunit: sucC (CFNIH1_13710).
* Succinate <=> Fumarate. Quinone + Succinate <=> Hydroquinone + Fumarate (R02164, EC 1.3.5.1). Catalysed by succinate dehydrogenase flavoprotein subunit: sdhA (CFNIH1_13690); succinate dehydrogenase iron-sulfur subunit: sdhB (CFNIH1_13695); succinate dehydrogenase cytochrome b subunit: sdhC (CFNIH1_13680); succinate dehydrogenase membrane anchor subunit: sdhD (CFNIH1_13685); succinate dehydrogenase flavoprotein subunit: CFNIH1_08440; succinate dehydrogenase iron-sulfur subunit: CFNIH1_08435; succinate dehydrogenase subunit C: CFNIH1_08430; succinate dehydrogenase subunit D: CFNIH1_08425.
* L-Threonine <=> Glycine. L-Threonine <=> Glycine + Acetaldehyde (R00751, EC 4.1.2.48). Catalysed by threonine aldolase: CFNIH1_21715.
* L-Threonine <=> 2-Oxobutanoate. L-Threonine <=> 2-Oxobutanoate + Ammonia (R00996, EC 4.3.1.19). Catalysed by threonine dehydratase: CFNIH1_02840, CFNIH1_03995.
* Fe-coproporphyrin III <=> Coproporphyrin III. Fe-coproporphyrin III + 2 H+ <=> Coproporphyrin III + Fe2+ (R11329, EC 4.99.1.9). Catalysed by protoporphyrin/coproporphyrin ferrochelatase: CFNIH1_12535.
* Aminofructose 6-phosphate <=> Iminoerythrose 4-phosphate. Aminofructose 6-phosphate + D-Ribose 5-phosphate <=> Iminoerythrose 4-phosphate + Sedoheptulose 7-phosphate (R06590, EC 2.2.1.1). Catalysed by transketolase: CFNIH1_01655, CFNIH1_23725.
* AMP <=> ADP. ATP + AMP <=> 2 ADP (R00127, EC 2.7.4.3). Catalysed by adenylate kinase: adk (CFNIH1_12530).
* IMP <=> 1-(5'-Phosphoribosyl)-5-formamido-4-imidazolecarboxamide. IMP + H2O <=> 1-(5'-Phosphoribosyl)-5-formamido-4-imidazolecarboxamide (R01127, EC 3.5.4.10). Catalysed by phosphoribosylaminoimidazolecarboxamide formyltransferase / IMP cyclohydrolase: purH (CFNIH1_07635).
* IMP <=> Xanthosine 5'-phosphate. IMP + NAD+ + H2O <=> Xanthosine 5'-phosphate + NADH + H+ (R01130, EC 1.1.1.205). Catalysed by IMP dehydrogenase: CFNIH1_23905.
* Xanthosine 5'-phosphate <=> Xanthine. Xanthosine 5'-phosphate + Diphosphate <=> Xanthine + 5-Phospho-alpha-D-ribose 1-diphosphate (R02142, EC 2.4.2.22, 2.4.2.8). Catalysed by hypoxanthine phosphoribosyltransferase: CFNIH1_10355; xanthine phosphoribosyltransferase: CFNIH1_11105.
* Xanthosine 5'-phosphate <=> Xanthosine. Xanthosine 5'-phosphate + H2O <=> Xanthosine + Orthophosphate (R02719, EC 3.1.3.5). Catalysed by 5'-nucleotidase: CFNIH1_13480; 5'/3'-nucleotidase: surE (CFNIH1_00745); 5'-nucleotidase / UDP-sugar diphosphatase: ushA (CFNIH1_12560).
* Xanthosine <=> Xanthine. Xanthosine + Orthophosphate <=> Xanthine + alpha-D-Ribose 1-phosphate (R02297, EC 2.4.2.1). Catalysed by purine-nucleoside phosphorylase: CFNIH1_23470; purine-nucleoside phosphorylase: deoD (CFNIH1_09640), deoD (CFNIH1_14965); purine/pyrimidine-nucleoside phosphorylase: CFNIH1_12020.
* L-Asparagine <=> L-Aspartate. ATP + L-Aspartate + Ammonia <=> AMP + Diphosphate + L-Asparagine (R00483, EC 6.3.1.1). Catalysed by aspartate--ammonia ligase: CFNIH1_06765.
* L-Asparagine <=> L-Aspartate. L-Asparagine + H2O <=> L-Aspartate + Ammonia (R00485, EC 3.5.1.1). Catalysed by L-asparaginase: ansB (CFNIH1_01755), CFNIH1_05170, ansA (CFNIH1_16125); L-asparaginase / beta-aspartyl-peptidase: CFNIH1_14275.
* Sulfate <=> Adenylyl sulfate. ATP + Sulfate <=> Diphosphate + Adenylyl sulfate (R00529, EC 2.7.7.4). Catalysed by sulfate adenylyltransferase subunit 1: cysN (CFNIH1_00780); sulfate adenylyltransferase subunit 2: CFNIH1_00785.
* L-Asparagine <=> L-Aspartate. ATP + L-Aspartate + L-Glutamine + H2O <=> AMP + Diphosphate + L-Asparagine + L-Glutamate (R00578, EC 6.3.5.4). Catalysed by asparagine synthase (glutamine-hydrolysing): asnB (CFNIH1_13475).
* N-Acetylornithine <=> L-Ornithine. N-Acetylornithine + H2O <=> Acetate + L-Ornithine (R00669, EC 3.5.1.16). Catalysed by acetylornithine deacetylase: CFNIH1_07380.
* Ethanol <=> Acetaldehyde. Ethanol + NADP+ <=> Acetaldehyde + NADPH + H+ (R00746, EC 1.1.1.2). Catalysed by alcohol/geraniol dehydrogenase (NADP+): CFNIH1_09120; alcohol dehydrogenase (NADP+): CFNIH1_18505.
* Ethanol <=> Acetaldehyde. Ethanol + NAD+ <=> Acetaldehyde + NADH + H+ (R00754, EC 1.1.1.1). Catalysed by S-(hydroxymethyl)glutathione dehydrogenase / alcohol dehydrogenase: CFNIH1_18300; alcohol dehydrogenase: CFNIH1_23670; acetaldehyde dehydrogenase / alcohol dehydrogenase: CFNIH1_19375; alcohol dehydrogenase: CFNIH1_05570, CFNIH1_07070.
* 5-Phosphoribosylamine <=> 5-Phospho-alpha-D-ribose 1-diphosphate. 5-Phosphoribosylamine + Diphosphate + L-Glutamate <=> L-Glutamine + 5-Phospho-alpha-D-ribose 1-diphosphate + H2O (R01072, EC 2.4.2.14). Catalysed by amidophosphoribosyltransferase: CFNIH1_23110.
* L-Leucine <=> 4-Methyl-2-oxopentanoate. L-Leucine + 2-Oxoglutarate <=> 4-Methyl-2-oxopentanoate + L-Glutamate (R01090, EC 2.6.1.42). Catalysed by branched-chain amino acid aminotransferase: CFNIH1_04005.
* Butanoyl-CoA <=> Crotonoyl-CoA. Butanoyl-CoA + NAD+ <=> Crotonoyl-CoA + NADH + H+ (R01171, EC 1.3.1.44). Catalysed by enoyl-[acyl-carrier protein] reductase / trans-2-enoyl-CoA reductase (NAD+): CFNIH1_03990.
* Phenyllactate <=> Phenylpyruvate. Phenyllactate + NAD+ <=> Phenylpyruvate + NADH + H+ (R01370, EC 1.1.1.237). Catalysed by hydroxycarboxylate dehydrogenase B: CFNIH1_14120.
* Phenyllactate <=> Phenylpyruvate. Phenyllactate + NADP+ <=> Phenylpyruvate + NADPH + H+ (R01371, EC 1.1.1.237). Catalysed by hydroxycarboxylate dehydrogenase B: CFNIH1_14120.
* alpha-D-Glucose <=> beta-D-Glucose (R01602, EC 5.1.3.3). Catalysed by aldose 1-epimerase: CFNIH1_06940, galM (CFNIH1_13900), CFNIH1_24100.
* beta-D-Glucose <=> beta-D-Glucose 6-phosphate. ATP + beta-D-Glucose <=> ADP + beta-D-Glucose 6-phosphate (R01600, EC 2.7.1.2). Catalysed by glucokinase: glk.
* Apo-[acyl-carrier protein] <=> Acyl-carrier protein. CoA + Apo-[acyl-carrier protein] <=> Adenosine 3',5'-bisphosphate + Acyl-carrier protein (R01625, EC 2.7.8.7). Catalysed by holo-[acyl-carrier protein] synthase: acpS (CFNIH1_24220); enterobactin synthetase component D / holo-[acyl-carrier protein] synthase: CFNIH1_13010.
* alpha-D-Glucose <=> alpha-D-Glucose 6-phosphate. ATP + alpha-D-Glucose <=> ADP + alpha-D-Glucose 6-phosphate (R01786, EC 2.7.1.2). Catalysed by glucokinase: glk.
* (S)-3-Hydroxybutanoyl-CoA <=> Acetoacetyl-CoA. (S)-3-Hydroxybutanoyl-CoA + NAD+ <=> Acetoacetyl-CoA + NADH + H+ (R01975, EC 1.1.1.35). Catalysed by 3-hydroxyacyl-CoA dehydrogenase / enoyl-CoA hydratase / 3-hydroxybutyryl-CoA epimerase: fadJ (CFNIH1_23220); 3-hydroxyacyl-CoA dehydrogenase / enoyl-CoA hydratase / 3-hydroxybutyryl-CoA epimerase / enoyl-CoA isomerase: fadB (CFNIH1_03635).
* N-Acetylornithine <=> N-Acetyl-L-glutamate 5-semialdehyde. N-Acetylornithine + 2-Oxoglutarate <=> N-Acetyl-L-glutamate 5-semialdehyde + L-Glutamate (R02283, EC 2.6.1.11). Catalysed by acetylornithine/N-succinyldiaminopimelate aminotransferase: argD (CFNIH1_04535).
* Prunasin <=> Mandelonitrile. Prunasin + H2O <=> Mandelonitrile + D-Glucose (R02558, EC 3.2.1.21). Catalysed by beta-glucosidase: CFNIH1_21920.
* (R,R)-Butane-2,3-diol <=> (R)-Acetoin. (R,R)-Butane-2,3-diol + NAD+ <=> (R)-Acetoin + NADH + H+ (R02946, EC 1.1.1.4). Catalysed by meso-butanediol dehydrogenase / (S,S)-butanediol dehydrogenase / diacetyl reductase: CFNIH1_25940.
* Prunasin <=> Amygdalin. Prunasin + D-Glucose <=> Amygdalin + H2O (R02985, EC 3.2.1.21). Catalysed by beta-glucosidase: CFNIH1_21920.
* (S)-3-Hydroxybutanoyl-CoA <=> Crotonoyl-CoA. (S)-3-Hydroxybutanoyl-CoA <=> Crotonoyl-CoA + H2O (R03026, EC 4.2.1.17). Catalysed by 3-hydroxyacyl-CoA dehydrogenase / enoyl-CoA hydratase / 3-hydroxybutyryl-CoA epimerase: fadJ; 3-hydroxyacyl-CoA dehydrogenase / enoyl-CoA hydratase / 3-hydroxybutyryl-CoA epimerase / enoyl-CoA isomerase: fadB.
* (R)-3-(4-Hydroxyphenyl)lactate <=> 3-(4-Hydroxyphenyl)pyruvate. (R)-3-(4-Hydroxyphenyl)lactate + NAD+ <=> 3-(4-Hydroxyphenyl)pyruvate + NADH + H+ (R03337, EC 1.1.1.237). Catalysed by hydroxycarboxylate dehydrogenase B: CFNIH1_14120.
* (R)-3-(4-Hydroxyphenyl)lactate <=> 3-(4-Hydroxyphenyl)pyruvate. (R)-3-(4-Hydroxyphenyl)lactate + NADP+ <=> 3-(4-Hydroxyphenyl)pyruvate + NADPH + H+ (R03339, EC 1.1.1.237). Catalysed by hydroxycarboxylate dehydrogenase B: CFNIH1_14120.
* (S,S)-Butane-2,3-diol <=> (S)-Acetoin. (S,S)-Butane-2,3-diol + NAD+ <=> (S)-Acetoin + NADH + H+ (R03707, EC 1.1.1.76). Catalysed by meso-butanediol dehydrogenase / (S,S)-butanediol dehydrogenase / diacetyl reductase: CFNIH1_25940.
* 5-Phosphoribosylamine <=> 5'-Phosphoribosylglycinamide. ATP + 5-Phosphoribosylamine + Glycine <=> ADP + Orthophosphate + 5'-Phosphoribosylglycinamide (R04144, EC 6.3.4.13). Catalysed by phosphoribosylamine---glycine ligase: CFNIH1_07630.
* 5'-Phosphoribosylglycinamide <=> 5'-Phosphoribosyl-N-formylglycinamide. 10-Formyltetrahydrofolate + 5'-Phosphoribosylglycinamide <=> Tetrahydrofolate + 5'-Phosphoribosyl-N-formylglycinamide (R04325, EC 2.1.2.2). Catalysed by phosphoribosylglycinamide formyltransferase 1: purN (CFNIH1_23865).
* 5'-Phosphoribosyl-N-formylglycinamide <=> 2-(Formamido)-N1-(5'-phosphoribosyl)acetamidine. ATP + 5'-Phosphoribosyl-N-formylglycinamide + L-Glutamine + H2O <=> ADP + Orthophosphate + 2-(Formamido)-N1-(5'-phosphoribosyl)acetamidine + L-Glutamate (R04463, EC 6.3.5.3). Catalysed by phosphoribosylformylglycinamidine synthase: CFNIH1_24180.
* 2-(Formamido)-N1-(5'-phosphoribosyl)acetamidine <=> Aminoimidazole ribotide. ATP + 2-(Formamido)-N1-(5'-phosphoribosyl)acetamidine <=> ADP + Orthophosphate + Aminoimidazole ribotide (R04208, EC 6.3.3.1). Catalysed by phosphoribosylformylglycinamidine cyclo-ligase: CFNIH1_23860.
* Aminoimidazole ribotide <=> 5-Carboxyamino-1-(5-phospho-D-ribosyl)imidazole. ATP + Aminoimidazole ribotide + HCO3- <=> ADP + Orthophosphate + 5-Carboxyamino-1-(5-phospho-D-ribosyl)imidazole (R07404, EC 6.3.4.18). Catalysed by 5-(carboxyamino)imidazole ribonucleotide synthase: CFNIH1_12755.
* 5-Carboxyamino-1-(5-phospho-D-ribosyl)imidazole <=> 1-(5-Phospho-D-ribosyl)-5-amino-4-imidazolecarboxylate (R07405, EC 5.4.99.18). Catalysed by 5-(carboxyamino)imidazole ribonucleotide mutase: purE (CFNIH1_12760).
* 1-(5-Phospho-D-ribosyl)-5-amino-4-imidazolecarboxylate <=> 1-(5'-Phosphoribosyl)-5-amino-4-(N-succinocarboxamide)-imidazole. ATP + 1-(5-Phospho-D-ribosyl)-5-amino-4-imidazolecarboxylate + L-Aspartate <=> ADP + Orthophosphate + 1-(5'-Phosphoribosyl)-5-amino-4-(N-succinocarboxamide)-imidazole (R04591, EC 6.3.2.6). Catalysed by phosphoribosylaminoimidazole-succinocarboxamide synthase: CFNIH1_23785.
* 1-(5'-Phosphoribosyl)-5-amino-4-(N-succinocarboxamide)-imidazole <=> 1-(5'-Phosphoribosyl)-5-amino-4-imidazolecarboxamide. 1-(5'-Phosphoribosyl)-5-amino-4-(N-succinocarboxamide)-imidazole <=> Fumarate + 1-(5'-Phosphoribosyl)-5-amino-4-imidazolecarboxamide (R04559, EC 4.3.2.2). Catalysed by adenylosuccinate lyase: CFNIH1_15790.
* 1-(5'-Phosphoribosyl)-5-amino-4-imidazolecarboxamide <=> 1-(5'-Phosphoribosyl)-5-formamido-4-imidazolecarboxamide. 10-Formyltetrahydrofolate + 1-(5'-Phosphoribosyl)-5-amino-4-imidazolecarboxamide <=> Tetrahydrofolate + 1-(5'-Phosphoribosyl)-5-formamido-4-imidazolecarboxamide (R04560, EC 2.1.2.3). Catalysed by phosphoribosylaminoimidazolecarboxamide formyltransferase / IMP cyclohydrolase: purH.
* 5'-Phosphoribosylglycinamide <=> 5'-Phosphoribosyl-N-formylglycinamide. Formate + ATP + 5'-Phosphoribosylglycinamide <=> ADP + Orthophosphate + 5'-Phosphoribosyl-N-formylglycinamide (R06974, EC 6.3.1.21). Catalysed by phosphoribosylglycinamide formyltransferase 2: CFNIH1_20400.
* (2S,3S)-3-Hydroxy-2-methylbutanoyl-CoA <=> 2-Methylacetoacetyl-CoA. (2S,3S)-3-Hydroxy-2-methylbutanoyl-CoA + NAD+ <=> 2-Methylacetoacetyl-CoA + NADH + H+ (R04203, EC 1.1.1.35). Catalysed by 3-hydroxyacyl-CoA dehydrogenase / enoyl-CoA hydratase / 3-hydroxybutyryl-CoA epimerase: fadJ; 3-hydroxyacyl-CoA dehydrogenase / enoyl-CoA hydratase / 3-hydroxybutyryl-CoA epimerase / enoyl-CoA isomerase: fadB.
* (2S,3S)-3-Hydroxy-2-methylbutanoyl-CoA <=> 2-Methylbut-2-enoyl-CoA. (2S,3S)-3-Hydroxy-2-methylbutanoyl-CoA <=> 2-Methylbut-2-enoyl-CoA + H2O (R04204, EC 4.2.1.17). Catalysed by 3-hydroxyacyl-CoA dehydrogenase / enoyl-CoA hydratase / 3-hydroxybutyryl-CoA epimerase: fadJ; 3-hydroxyacyl-CoA dehydrogenase / enoyl-CoA hydratase / 3-hydroxybutyryl-CoA epimerase / enoyl-CoA isomerase: fadB.
* 2-Octaprenyl-6-methoxy-1,4-benzoquinone <=> 2-Octaprenyl-3-methyl-6-methoxy-1,4-benzoquinone. 2-Octaprenyl-6-methoxy-1,4-benzoquinone + S-Adenosyl-L-methionine <=> 2-Octaprenyl-3-methyl-6-methoxy-1,4-benzoquinone + S-Adenosyl-L-homocysteine (R04990). Catalysed by demethylmenaquinone methyltransferase / 2-methoxy-6-polyprenyl-1,4-benzoquinol methylase: ubiE.
* 2-Octaprenyl-3-methyl-5-hydroxy-6-methoxy-1,4-benzoquinone <=> Ubiquinone-8. 2-Octaprenyl-3-methyl-5-hydroxy-6-methoxy-1,4-benzoquinone + S-Adenosyl-L-methionine <=> Ubiquinone-8 + S-Adenosyl-L-homocysteine (R05614, EC 2.1.1.64). Catalysed by 2-polyprenyl-6-hydroxyphenyl methylase / 3-demethylubiquinone-9 3-methyltransferase: CFNIH1_22755.
* Ethanol <=> Acetaldehyde. Ethanol + Ubiquinone <=> Acetaldehyde + Ubiquinol (R09479, EC 1.1.5.5). Catalysed by alcohol dehydrogenase (quinone), cytochrome c subunit: CFNIH1_17020.
* meso-2,3-Butanediol <=> (R)-Acetoin. meso-2,3-Butanediol + NAD+ <=> (R)-Acetoin + NADH + H+ (R10505, EC 1.1.1.-). Catalysed by meso-butanediol dehydrogenase / (S,S)-butanediol dehydrogenase / diacetyl reductase: CFNIH1_25940.
* UDP-glucose <=> D-Glucose 1-phosphate. UTP + D-Glucose 1-phosphate <=> Diphosphate + UDP-glucose (R00289, EC 2.7.7.9). Catalysed by UTP--glucose-1-phosphate uridylyltransferase: CFNIH1_19390, CFNIH1_21445.
* D-Fructose <=> D-Fructose 6-phosphate. ATP + D-Fructose <=> ADP + D-Fructose 6-phosphate (R00760, EC 2.7.1.4). Catalysed by fructokinase: CFNIH1_12030.
* Sucrose <=> D-Fructose. Sucrose + H2O <=> D-Fructose + D-Glucose (R00801, EC 3.2.1.20). Catalysed by alpha-glucosidase: CFNIH1_06005, CFNIH1_12070, CFNIH1_14215.
* UDP-glucose <=> alpha,alpha'-Trehalose 6-phosphate. UDP-glucose + alpha-D-Glucose 6-phosphate <=> UDP + alpha,alpha'-Trehalose 6-phosphate (R02737, EC 2.4.1.15). Catalysed by trehalose 6-phosphate synthase: CFNIH1_20655.
* alpha,alpha'-Trehalose 6-phosphate <=> alpha,alpha-Trehalose. alpha,alpha'-Trehalose 6-phosphate + H2O <=> alpha,alpha-Trehalose + Orthophosphate (R02778, EC 3.1.3.12). Catalysed by trehalose 6-phosphate phosphatase: CFNIH1_20660.
* Enzyme N6-(dihydrolipoyl)lysine + NAD+ <=> Enzyme N6-(lipoyl)lysine + NADH + H+ (R07618, EC 1.8.1.4). Catalysed by dihydrolipoyl dehydrogenase: CFNIH1_10285.
* Sinigrin-6-phosphate + H2O <=> Allyl isothiocyanate + Sulfate + D-Glucose 6-phosphate (R13792, EC 3.2.1.86). Catalysed by 6-phospho-beta-glucosidase: CFNIH1_00585, CFNIH1_01495, CFNIH1_06395, CFNIH1_23855.

## Other genes on the map
* glpE (CFNIH1_04765): thiosulfate sulfurtransferase [K02439; EC 2.8.1.1]
* CFNIH1_15455: phosphate acyltransferase [K03621; EC 2.3.1.274]
* CFNIH1_02975: hypothetical protein [K24843]

## Modules complete in this genome
* Valine/isoleucine biosynthesis, pyruvate => valine / 2-oxobutanoate => isoleucine (M00019)
* Cysteine biosynthesis, serine => cysteine (M00021)
* Shikimate pathway, phosphoenolpyruvate + erythrose-4P => chorismate (M00022)
* Tryptophan biosynthesis, chorismate => tryptophan (M00023)
* Phenylalanine biosynthesis, chorismate => phenylpyruvate => phenylalanine (M00024)
* Riboflavin biosynthesis, plants and bacteria, GTP => riboflavin/FMN/FAD (M00125)
* C10-C20 isoprenoid biosynthesis, bacteria (M00364)
* Histidine biosynthesis, PRPP => histidine (M00026)
* Glyoxylate cycle (M00012)
* Menaquinone biosynthesis, chorismate (+ polyprenyl-PP) => menaquinol (M00116)
* Ubiquinone biosynthesis, prokaryotes, chorismate (+ polyprenyl-PP) => ubiquinol (M00117)
* Pantothenate biosynthesis, valine/L-aspartate => pantothenate (M00119)
* Threonine biosynthesis, aspartate => homoserine => threonine (M00018)
* Heme biosynthesis, plants and bacteria, glutamate => heme (M00121)
* C5 isoprenoid biosynthesis, non-mevalonate pathway (M00096)
* Leucine biosynthesis, 2-oxoisovalerate => 2-oxoisocaproate (M00432)
* Siroheme biosynthesis, glutamyl-tRNA => siroheme (M00846)
* Ubiquinone biosynthesis, O2-independent, prokaryotes, chorismate (+ polyprenyl-PP) => ubiquinol (M00989)

## Related pathways
* Glycolysis / Gluconeogenesis; Citrate cycle (TCA cycle); Pentose phosphate pathway; Ascorbate and aldarate metabolism; Ubiquinone and other terpenoid-quinone biosynthesis; Arginine biosynthesis; Purine metabolism; Alanine, aspartate and glutamate metabolism; Glycine, serine and threonine metabolism; Monobactam biosynthesis; Cysteine and methionine metabolism; Valine, leucine and isoleucine degradation; Valine, leucine and isoleucine biosynthesis; Lysine biosynthesis; Carbapenem biosynthesis; Histidine metabolism; Tryptophan metabolism; Phenylalanine, tyrosine and tryptophan biosynthesis; Novobiocin biosynthesis; Phosphonate and phosphinate metabolism; Cyanoamino acid metabolism; Starch and sucrose metabolism; Streptomycin biosynthesis; Polyketide sugar unit biosynthesis; Acarbose and validamycin biosynthesis; Glycerophospholipid metabolism; alpha-Linolenic acid metabolism; Glyoxylate and dicarboxylate metabolism; Butanoate metabolism; Riboflavin metabolism; Pantothenate and CoA biosynthesis; Porphyrin metabolism; Terpenoid backbone biosynthesis; Biosynthesis of various plant secondary metabolites; Biosynthesis of siderophore group nonribosomal peptides
